AGORA2 Escherichia coli B41: Glycine, serine, alanine, and threonine metabolism
Organism: Escherichia coli B41
21 reactions and 36 genes.

1. Aminoacetone:Oxygen Oxidoreductase (Deaminating) (Flavin-Containing) (AACTOOR), EC 1.4.3.21, 1.4.3.4, 1.4.3.6
   ammonioacetone + H2O + O2 => Hydrogen peroxide + methylglyoxal + Ammonium  (cytosol)
   Genes: ECB41_RS18645

2. aspartate kinase, irreversible (ASPKi)
   L-aspartate + ATP => 4-Phospho-L-aspartate + ADP  (cytosol)
   Genes: 869694.4.4279.peg or 869694.4.4355.peg or 869694.4.4786.peg

3. aspartate-semialdehyde dehydrogenase (ASAD), EC 1.2.1.11
   L-Aspartate 4-semialdehyde + NADP+ + phosphate <=> 4-Phospho-L-aspartate + H+ + NADPH  (cytosol)
   Genes: 869694.4.3344_2.peg

4. choline dehydrogenase (CHOLD), EC 1.1.1.-, 1.1.1.1
   Choline + NAD+ => betaine aldehyde + H+ + NADH  (cytosol)
   Genes: ECB41_RS05485 or (WP_000741518.1 or ECB41_RS19240 or ECB41_RS05410 or ECB41_RS06700 or ECB41_RS27425 or WP_001058802.1 or ECB41_RS17540 or ECB41_RS01425)

5. betaine-aldehyde dehydrogenase (BETALDHx), EC 1.2.1.8
   betaine aldehyde + H2O + NAD+ => glycine betaine + 2 H+ + NADH  (cytosol)
   Genes: ECB41_RS05480

6. betaine-aldehyde dehydrogenase (BETALDHy), EC 1.2.1.8
   betaine aldehyde + H2O + NADP+ => glycine betaine + 2 H+ + NADPH  (cytosol)
   Genes: ECB41_RS05480

7. homoserine dehydrogenase (NADH) (HSDx), EC 1.1.1.3
   L-homoserine + NAD+ <=> L-Aspartate 4-semialdehyde + H+ + NADH  (cytosol)
   Genes: 869694.4.4279_1.peg or 869694.4.4786_1.peg

8. homoserine dehydrogenase (NADPH) (HSDy), EC 1.1.1.3
   L-homoserine + NADP+ <=> L-Aspartate 4-semialdehyde + H+ + NADPH  (cytosol)
   Genes: 869694.4.4279.peg or 869694.4.4786.peg

9. homoserine kinase (HSK), EC 2.7.1.39
   ATP + L-homoserine => ADP + H+ + O-phosphonato-L-homoserine(2-)  (cytosol)
   Genes: 869694.4.4787_6.peg

10. Threonine Synthase (THRS), EC 4.2.3.1
   H2O + O-phosphonato-L-homoserine(2-) => phosphate + L-threonine  (cytosol)
   Genes: 869694.4.4788.peg

11. Threonine aldolase (THRAi)
   L-threonine => Acetaldehyde + Glycine  (cytosol)
   Genes: 869694.4.437.peg

12. glycine-cleavage complex (GCCa), EC 1.4.4.2
   Glycine + H+ + Lipoylprotein => S-Aminomethyldihydrolipoylprotein + CO2  (cytosol)
   Genes: ECB41_RS10530

13. glycine cleavage complex (GCCb), EC 2.1.2.10
   S-Aminomethyldihydrolipoylprotein + 5,6,7,8-Tetrahydrofolate => Dihydrolipolprotein + 5,10-Methylenetetrahydrofolate + Ammonium  (cytosol)
   Genes: (ECB41_RS10520 and ECB41_RS10525) or (WP_001028612.1 or ECB41_RS12575)

14. glycine-cleavage complex (GCCc), EC 1.8.1.4
   Dihydrolipolprotein + NAD+ => H+ + Lipoylprotein + NADH  (cytosol)
   Genes: ECB41_RS00160 or (ECB41_RS10530 and ECB41_RS10525) or (ECB41_RS10525 and unknown genes

15. Glycine Hydroxymethyltransferase, Reversible (GHMT2r), EC 2.1.2.1
   L-serine + 5,6,7,8-Tetrahydrofolate <=> Glycine + H2O + 5,10-Methylenetetrahydrofolate  (cytosol)
   Genes: 869694.4.2352.peg

16. glycine C-acetyltransferase (GLYAT), EC 2.3.1.29
   Acetyl-CoA + Glycine <=> L-2-amino-3-oxobutanoic acid + CoA  (cytosol)
   Genes: 869694.4.2884_5.peg or 869694.4.3954_4.peg

17. L-threonine dehydrogenase (THRD), EC 1.1.1.103
   NAD+ + L-threonine => L-2-amino-3-oxobutanoic acid + H+ + NADH  (cytosol)
   Genes: 869694.4.3953.peg

18. L-Threonine Deaminase (THRD_L), EC 4.3.1.19
   L-threonine => 2-Oxobutanoate + Ammonium  (cytosol)
   Genes: 869694.4.3025_2.peg or 869694.4.4108_3.peg

19. Phosphoserine Transaminase (PSERT), EC 2.6.1.52
   3-phosphonatooxypyruvate(3-) + L-glutamate => 2-Oxoglutarate + O-Phospho-L-serine  (cytosol)
   Genes: 869694.4.475_2.peg

20. Phosphoserine Phosphatase (L-Serine) (PSP_L), EC 3.1.3.3
   H2O + O-Phospho-L-serine => phosphate + L-serine  (cytosol)
   Genes: 869694.4.4770_4.peg

21. d_Serine deaminase (SERD_D), EC 4.3.1.18
   D-serine => Ammonium + Pyruvate  (cytosol)
   Genes: ECB41_RS13195 or WP_000426427.1

Genes: ECB41_RS18645, 869694.4.3344_2.peg, 869694.4.4279.peg, 869694.4.4355.peg, 869694.4.4786.peg, ECB41_RS05480, ECB41_RS05485, WP_000741518.1, ECB41_RS19240, ECB41_RS05410, ECB41_RS06700, ECB41_RS27425, WP_001058802.1, ECB41_RS17540, ECB41_RS01425, ECB41_RS10530, ECB41_RS10520, ECB41_RS10525, WP_001028612.1, ECB41_RS12575, ECB41_RS00160, 869694.4.2352.peg, 869694.4.2884_5.peg, 869694.4.3954_4.peg, 869694.4.4279_1.peg, 869694.4.4786_1.peg, 869694.4.4787_6.peg, 869694.4.475_2.peg, 869694.4.4770_4.peg, ECB41_RS13195, WP_000426427.1, 869694.4.437.peg, 869694.4.3953.peg, 869694.4.3025_2.peg, 869694.4.4108_3.peg, 869694.4.4788.peg